Organism: Homo sapiens
Category: Metabolite Pathway / Metabolic

Reactions and transport:
1. NADH + Dihydroxyacetone phosphate + Hydrogen Ion => NAD + Glycerol 3-phosphate; catalysed by Glycerol-3-phosphate dehydrogenase [NAD(+)], cytoplasmic (GPD1)
2. Pentadecanoyl-CoA + Glycerol 3-phosphate => Coenzyme A + LPA(15:0/0:0); catalysed by Glycerol-3-phosphate acyltransferase 1, mitochondrial (GPAM)
3. LPA(15:0/0:0) + cis-Vaccenoyl-CoA => Coenzyme A + PA(15:0/18:1(11Z)); catalysed by 1-acyl-sn-glycerol-3-phosphate acyltransferase alpha (AGPAT1)
4. Water + PA(15:0/18:1(11Z)) => DG(15:0/18:1(11Z)/0:0) + Phosphate; catalysed by Phosphatidate phosphatase LPIN1 (LPIN1)
5. Eicosanoyl-CoA + DG(15:0/18:1(11Z)/0:0) => Coenzyme A + TG(15:0/18:1(11Z)/20:0); catalysed by Diacylglycerol O-acyltransferase 1 (DGAT1)

Linked pathways:
Glycolysis via Dihydroxyacetone phosphate

Proteins:
Glycerol-3-phosphate acyltransferase 1, mitochondrial (GPAM, Q9HCL2); Glycerol-3-phosphate dehydrogenase [NAD(+)], cytoplasmic (GPD1, P21695); 1-acyl-sn-glycerol-3-phosphate acyltransferase alpha (AGPAT1, Q99943); Diacylglycerol O-acyltransferase 1 (DGAT1, O75907); Phosphatidate phosphatase LPIN1 (LPIN1, Q14693)

Metabolites:
Coenzyme A; DG(15:0/18:1(11Z)/0:0); Dihydroxyacetone phosphate; Eicosanoyl-CoA; Glycerol 3-phosphate; Hydrogen Ion; LPA(15:0/0:0); NAD; NADH; PA(15:0/18:1(11Z)); Pentadecanoyl-CoA; Phosphate; TG(15:0/18:1(11Z)/20:0); Water; cis-Vaccenoyl-CoA

Summary:
A triglyceride (TG, triacylglycerol, TAG, or triacylglyceride) is an ester derived from glycerol and three fatty acids. Triglycerides are the main constituents of body fat in humans and other animals, as well as vegetable fat. They are also present in the blood to enable the bidirectional transference of adipose fat and blood glucose from the liver, and are a major component of human skin oils. (Wikipedia) De novo biosynthesis of triglycerides is also known as the phosphatidic acid pathway, and it is mainly associated with the liver and adipose tissue. All membrane-localized enzymes are coloured dark green in the image. First, dihydroxyacetone phosphate (or glycerone phosphate) from glycolysis is used by the cytosolic enzyme glycerol-3-phosphate dehydrogenase [NAD(+)] to synthesize sn-glycerol 3-phosphate. Second, the mitochondrial outer membrane enzyme glycerol-3-phosphate acyltransferase esterifies an acyl-group to the sn-1 position of sn-glycerol 3-phosphate to form 1-acyl-sn-glycerol 3-phosphate (lysophosphatidic acid or LPA). The next three steps are localized to the endoplasmic reticulum membrane. The enzyme 1-acyl-sn-glycerol-3-phosphate acyltransferase converts LPA into phosphatidic acid (1,2-diacyl-sn-glycerol 3-phosphate) by esterifying an acyl-group to the sn-2 position of the glycerol backbone. Next, magnesium-dependent phosphatidate phosphatase catalyzes the conversion of phosphatidic acid into diacylglycerol. Last, the enzyme diacylglycerol O-acyltransferase synthesizes triacylglycerol from diacylglycerol and a fatty acyl-CoA.

References:
PMID 18238778, PMID 21873652, PMID 16214399, PMID 8944226, PMID 24549054, PMID 7772607, PMID 14702039, PMID 17974005

Pathway: De Novo Triacylglycerol Biosynthesis TG(15:0/18:1(11Z)/20:0) (SMP0017156, PW018031)